Ascorbate and aldarate metabolism in Corynebacterium urealyticum DSM 7111
Subsystem of Path2Models BMID000000142317, a genome-scale metabolic model of Corynebacterium urealyticum DSM 7111. It holds 1 reaction and 1 gene.
The model assigns no subsystems; reactions are grouped by the KEGG pathway of their KEGG reaction, so a group may be only a fragment of its pathway. Arrows are two-way because the pipeline did not curate directions.

reaction | equation | compartment | EC | gene rule | PMID
UDP-glucose:NAD+ 6-oxidoreductase | H2O + UDP-D-glucose(2-) + 2 NAD(+) ⇌ 3 H(+) + 2 NADH(2-) + UDP-alpha-D-glucuronate(3-) | intracellular | 1.1.1.22 | CU7111_1768 | -